AGORA2 Staphylococcus aureus subsp aureus str Newman: Nucleotide salvage pathway
Organism: Staphylococcus aureus subsp aureus str Newman
4 reactions and 4 genes.

1. Adenine Phosphoribosyltransferase (ADPT), EC 2.4.2.7, 2.4.2.8
   Adenine + 5-Phospho-alpha-D-ribose 1-diphosphate → AMP + Diphosphate  (cytosol)
   Genes: CNH35_RS08770

2. Guanine Phosphoribosyltransferase (GUAPRT), EC 2.4.2.22, 2.4.2.7, 2.4.2.8
   Guanine + 5-Phospho-alpha-D-ribose 1-diphosphate → GMP + Diphosphate  (cytosol)
   Genes: CNH35_RS02780

3. Hypoxanthine Phosphoribosyltransferase (Hypoxanthine) (HXPRT), EC 2.4.2.8
   Hypoxanthine + 5-Phospho-alpha-D-ribose 1-diphosphate → IMP + Diphosphate  (cytosol)
   Genes: CNH35_RS02780

4. uracil phosphoribosyltransferase (UPPRT), EC 2.4.2.9
   5-Phospho-alpha-D-ribose 1-diphosphate + uracil → Diphosphate + UMP  (cytosol)
   Genes: CNH35_RS06415 and (CNH35_RS06415 or CNH35_RS11925)

Genes: CNH35_RS08770, CNH35_RS02780, CNH35_RS06415, CNH35_RS11925